Pathway: Fatty acid metabolism - Ectopseudomonas toyotomiensis
KEGG pathway pty01212
Organism: Ectopseudomonas toyotomiensis (Prokaryotes > Bacteria > other Gammaproteobacteria > Ectopseudomonas)
Genes are placed on KEGG's reference pathway by orthology. The organism may not use every step.
Class: Pathway map

## Fatty acid biosynthesis, elongation (module M00083, complete in this genome)
(1) Acetyl-[acyl-carrier protein] + Malonyl-[acyl-carrier protein] => Acetoacetyl-[acp]. Acetyl-[acyl-carrier protein] + Malonyl-[acyl-carrier protein] <=> Acetoacetyl-[acp] + CO2 + Acyl-carrier protein (R04355, EC 2.3.1.179, 2.3.1.41). Catalysed by 3-oxoacyl-[acyl-carrier-protein] synthase I: JWV26_13465, JWV26_13525, fabB (JWV26_21270); 3-oxoacyl-[acyl-carrier-protein] synthase II: JWV26_13510, fabF (JWV26_18810).
(2) Acetoacetyl-[acp] => (3R)-3-Hydroxybutanoyl-[acyl-carrier protein]. (3R)-3-Hydroxybutanoyl-[acyl-carrier protein] + NADP+ <=> Acetoacetyl-[acp] + NADPH + H+ (R04533, EC 1.1.1.100). Catalysed by 3-oxoacyl-[acyl-carrier protein] reductase: JWV26_05450, JWV26_10045, fabG (JWV26_13515), JWV26_14630, JWV26_17905, fabG (JWV26_18800), fabG (JWV26_22175), JWV26_23815, JWV26_23840.
(3) (3R)-3-Hydroxybutanoyl-[acyl-carrier protein] => But-2-enoyl-[acyl-carrier protein]. (3R)-3-Hydroxybutanoyl-[acyl-carrier protein] <=> But-2-enoyl-[acyl-carrier protein] + H2O (R04428, EC 4.2.1.59). Catalysed by 3-hydroxyacyl-[acyl-carrier protein] dehydratase / trans-2-decenoyl-[acyl-carrier protein] isomerase: fabA (JWV26_21275); 3-hydroxyacyl-[acyl-carrier-protein] dehydratase: fabZ (JWV26_02155).
(4) But-2-enoyl-[acyl-carrier protein] => Butyryl-[acp]. Butyryl-[acp] + NAD+ <=> But-2-enoyl-[acyl-carrier protein] + NADH + H+ (R04429, EC 1.3.1.9). Catalysed by enoyl-[acyl-carrier protein] reductase I: JWV26_23295. Alternatively: Butyryl-[acp] + NADP+ <=> But-2-enoyl-[acyl-carrier protein] + NADPH + H+ (R04430, EC 1.3.1.10). Catalysed by enoyl-[acyl-carrier protein] reductase I: JWV26_23295.
(5) Butyryl-[acp] + Malonyl-[acyl-carrier protein] => 3-Oxohexanoyl-[acp]. Butyryl-[acp] + Malonyl-[acyl-carrier protein] <=> 3-Oxohexanoyl-[acp] + CO2 + Acyl-carrier protein (R04952, EC 2.3.1.179, 2.3.1.41). Catalysed by 3-oxoacyl-[acyl-carrier-protein] synthase I: JWV26_13465, JWV26_13525, fabB; 3-oxoacyl-[acyl-carrier-protein] synthase II: JWV26_13510, fabF.
(6) 3-Oxohexanoyl-[acp] => (3R)-3-Hydroxyhexanoyl-[acyl-carrier protein]. (3R)-3-Hydroxyhexanoyl-[acyl-carrier protein] + NADP+ <=> 3-Oxohexanoyl-[acp] + NADPH + H+ (R04953, EC 1.1.1.100). Catalysed by 3-oxoacyl-[acyl-carrier protein] reductase: JWV26_05450, JWV26_10045, fabG, JWV26_14630, JWV26_17905, JWV26_23815, JWV26_23840.
(7) (3R)-3-Hydroxyhexanoyl-[acyl-carrier protein] => trans-Hex-2-enoyl-[acp]. (3R)-3-Hydroxyhexanoyl-[acyl-carrier protein] <=> trans-Hex-2-enoyl-[acp] + H2O (R04954, EC 4.2.1.59). Catalysed by 3-hydroxyacyl-[acyl-carrier protein] dehydratase / trans-2-decenoyl-[acyl-carrier protein] isomerase: fabA; 3-hydroxyacyl-[acyl-carrier-protein] dehydratase: fabZ.
(8) trans-Hex-2-enoyl-[acp] => Hexanoyl-[acp]. Hexanoyl-[acp] + NAD+ <=> trans-Hex-2-enoyl-[acp] + NADH + H+ (R04955, EC 1.3.1.9). Catalysed by enoyl-[acyl-carrier protein] reductase I: JWV26_23295. Alternatively: Hexanoyl-[acp] + NADP+ <=> trans-Hex-2-enoyl-[acp] + NADPH + H+ (R04956, EC 1.3.1.10). Catalysed by enoyl-[acyl-carrier protein] reductase I: JWV26_23295.
(9) Hexanoyl-[acp] + Malonyl-[acyl-carrier protein] => 3-Oxooctanoyl-[acp]. Hexanoyl-[acp] + Malonyl-[acyl-carrier protein] <=> 3-Oxooctanoyl-[acp] + CO2 + Acyl-carrier protein (R04957, EC 2.3.1.179, 2.3.1.41). Catalysed by 3-oxoacyl-[acyl-carrier-protein] synthase I: JWV26_13465, JWV26_13525, fabB; 3-oxoacyl-[acyl-carrier-protein] synthase II: JWV26_13510, fabF.
(10) 3-Oxooctanoyl-[acp] => (3R)-3-Hydroxyoctanoyl-[acyl-carrier protein]. (3R)-3-Hydroxyoctanoyl-[acyl-carrier protein] + NADP+ <=> 3-Oxooctanoyl-[acp] + NADPH + H+ (R04536, EC 1.1.1.100). Catalysed by 3-oxoacyl-[acyl-carrier protein] reductase: JWV26_05450, JWV26_10045, fabG, JWV26_14630, JWV26_17905, JWV26_23815, JWV26_23840.
(11) (3R)-3-Hydroxyoctanoyl-[acyl-carrier protein] => trans-Oct-2-enoyl-[acp]. (3R)-3-Hydroxyoctanoyl-[acyl-carrier protein] <=> trans-Oct-2-enoyl-[acp] + H2O (R04537, EC 4.2.1.59). Catalysed by 3-hydroxyacyl-[acyl-carrier protein] dehydratase / trans-2-decenoyl-[acyl-carrier protein] isomerase: fabA; 3-hydroxyacyl-[acyl-carrier-protein] dehydratase: fabZ.
(12) trans-Oct-2-enoyl-[acp] => Octanoyl-[acp]. Octanoyl-[acp] + NAD+ <=> trans-Oct-2-enoyl-[acp] + NADH + H+ (R04958, EC 1.3.1.9). Catalysed by enoyl-[acyl-carrier protein] reductase I: JWV26_23295. Alternatively: Octanoyl-[acp] + NADP+ <=> trans-Oct-2-enoyl-[acp] + NADPH + H+ (R04959, EC 1.3.1.10). Catalysed by enoyl-[acyl-carrier protein] reductase I: JWV26_23295.
(13) Octanoyl-[acp] + Malonyl-[acyl-carrier protein] => 3-Oxodecanoyl-[acp]. Octanoyl-[acp] + Malonyl-[acyl-carrier protein] <=> 3-Oxodecanoyl-[acp] + CO2 + Acyl-carrier protein (R04960, EC 2.3.1.179, 2.3.1.41). Catalysed by 3-oxoacyl-[acyl-carrier-protein] synthase I: JWV26_13465, JWV26_13525, fabB; 3-oxoacyl-[acyl-carrier-protein] synthase II: JWV26_13510, fabF.
(14) 3-Oxodecanoyl-[acp] => (3R)-3-Hydroxydecanoyl-[acyl-carrier protein]. (3R)-3-Hydroxydecanoyl-[acyl-carrier protein] + NADP+ <=> 3-Oxodecanoyl-[acp] + NADPH (R04534, EC 1.1.1.100). Catalysed by 3-oxoacyl-[acyl-carrier protein] reductase: JWV26_05450, JWV26_10045, fabG, JWV26_14630, JWV26_17905, JWV26_23815, JWV26_23840.
(15) (3R)-3-Hydroxydecanoyl-[acyl-carrier protein] => trans-Dec-2-enoyl-[acp]. (3R)-3-Hydroxydecanoyl-[acyl-carrier protein] <=> trans-Dec-2-enoyl-[acp] + H2O (R04535, EC 4.2.1.59). Catalysed by 3-hydroxyacyl-[acyl-carrier protein] dehydratase / trans-2-decenoyl-[acyl-carrier protein] isomerase: fabA; 3-hydroxyacyl-[acyl-carrier-protein] dehydratase: fabZ.
(16) trans-Dec-2-enoyl-[acp] => Decanoyl-[acp]. Decanoyl-[acp] + NAD+ <=> trans-Dec-2-enoyl-[acp] + NADH + H+ (R04961, EC 1.3.1.9). Catalysed by enoyl-[acyl-carrier protein] reductase I: JWV26_23295. Alternatively: Decanoyl-[acp] + NADP+ <=> trans-Dec-2-enoyl-[acp] + NADPH + H+ (R04962, EC 1.3.1.10). Catalysed by enoyl-[acyl-carrier protein] reductase I: JWV26_23295.
(17) Decanoyl-[acp] + Malonyl-[acyl-carrier protein] => 3-Oxododecanoyl-[acp]. Decanoyl-[acp] + Malonyl-[acyl-carrier protein] <=> 3-Oxododecanoyl-[acp] + CO2 + Acyl-carrier protein (R04963, EC 2.3.1.179, 2.3.1.41). Catalysed by 3-oxoacyl-[acyl-carrier-protein] synthase I: JWV26_13465, JWV26_13525, fabB; 3-oxoacyl-[acyl-carrier-protein] synthase II: JWV26_13510, fabF.
(18) 3-Oxododecanoyl-[acp] => (3R)-3-Hydroxydodecanoyl-[acyl-carrier protein]. (3R)-3-Hydroxydodecanoyl-[acyl-carrier protein] + NADP+ <=> 3-Oxododecanoyl-[acp] + NADPH + H+ (R04964, EC 1.1.1.100). Catalysed by 3-oxoacyl-[acyl-carrier protein] reductase: JWV26_05450, JWV26_10045, fabG, JWV26_14630, JWV26_17905, JWV26_23815, JWV26_23840.
(19) (3R)-3-Hydroxydodecanoyl-[acyl-carrier protein] => trans-Dodec-2-enoyl-[acp]. (3R)-3-Hydroxydodecanoyl-[acyl-carrier protein] <=> trans-Dodec-2-enoyl-[acp] + H2O (R04965, EC 4.2.1.59). Catalysed by 3-hydroxyacyl-[acyl-carrier protein] dehydratase / trans-2-decenoyl-[acyl-carrier protein] isomerase: fabA; 3-hydroxyacyl-[acyl-carrier-protein] dehydratase: fabZ.
(20) trans-Dodec-2-enoyl-[acp] => Dodecanoyl-[acyl-carrier protein]. Dodecanoyl-[acyl-carrier protein] + NAD+ <=> trans-Dodec-2-enoyl-[acp] + NADH + H+ (R04724, EC 1.3.1.9). Catalysed by enoyl-[acyl-carrier protein] reductase I: JWV26_23295. Alternatively: Dodecanoyl-[acyl-carrier protein] + NADP+ <=> trans-Dodec-2-enoyl-[acp] + NADPH + H+ (R04725, EC 1.3.1.10). Catalysed by enoyl-[acyl-carrier protein] reductase I: JWV26_23295.
(21) Dodecanoyl-[acyl-carrier protein] + Malonyl-[acyl-carrier protein] => 3-Oxotetradecanoyl-[acp]. Dodecanoyl-[acyl-carrier protein] + Malonyl-[acyl-carrier protein] <=> 3-Oxotetradecanoyl-[acp] + CO2 + Acyl-carrier protein (R04726, EC 2.3.1.179, 2.3.1.41). Catalysed by 3-oxoacyl-[acyl-carrier-protein] synthase I: JWV26_13465, JWV26_13525, fabB; 3-oxoacyl-[acyl-carrier-protein] synthase II: JWV26_13510, fabF.
(22) 3-Oxotetradecanoyl-[acp] => (3R)-3-Hydroxytetradecanoyl-[acyl-carrier protein]. (3R)-3-Hydroxytetradecanoyl-[acyl-carrier protein] + NADP+ <=> 3-Oxotetradecanoyl-[acp] + NADPH + H+ (R04566, EC 1.1.1.100). Catalysed by 3-oxoacyl-[acyl-carrier protein] reductase: JWV26_05450, JWV26_10045, fabG, JWV26_14630, JWV26_17905, JWV26_23815, JWV26_23840.
(23) (3R)-3-Hydroxytetradecanoyl-[acyl-carrier protein] => trans-Tetradec-2-enoyl-[acp]. (3R)-3-Hydroxytetradecanoyl-[acyl-carrier protein] <=> trans-Tetradec-2-enoyl-[acp] + H2O (R04568, EC 4.2.1.59). Catalysed by 3-hydroxyacyl-[acyl-carrier protein] dehydratase / trans-2-decenoyl-[acyl-carrier protein] isomerase: fabA; 3-hydroxyacyl-[acyl-carrier-protein] dehydratase: fabZ.
(24) trans-Tetradec-2-enoyl-[acp] => Tetradecanoyl-[acp]. Tetradecanoyl-[acp] + NAD+ <=> trans-Tetradec-2-enoyl-[acp] + NADH + H+ (R04966, EC 1.3.1.9). Catalysed by enoyl-[acyl-carrier protein] reductase I: JWV26_23295. Alternatively: Tetradecanoyl-[acp] + NADP+ <=> trans-Tetradec-2-enoyl-[acp] + NADPH + H+ (R04967, EC 1.3.1.10). Catalysed by enoyl-[acyl-carrier protein] reductase I: JWV26_23295.
(25) Tetradecanoyl-[acp] + Malonyl-[acyl-carrier protein] => 3-Oxohexadecanoyl-[acp]. Tetradecanoyl-[acp] + Malonyl-[acyl-carrier protein] <=> 3-Oxohexadecanoyl-[acp] + CO2 + Acyl-carrier protein (R04968, EC 2.3.1.179, 2.3.1.41). Catalysed by 3-oxoacyl-[acyl-carrier-protein] synthase I: JWV26_13465, JWV26_13525, fabB; 3-oxoacyl-[acyl-carrier-protein] synthase II: JWV26_13510, fabF.
(26) 3-Oxohexadecanoyl-[acp] => (3R)-3-Hydroxypalmitoyl-[acyl-carrier protein]. (3R)-3-Hydroxypalmitoyl-[acyl-carrier protein] + NADP+ <=> 3-Oxohexadecanoyl-[acp] + NADPH + H+ (R04543, EC 1.1.1.100). Catalysed by 3-oxoacyl-[acyl-carrier protein] reductase: JWV26_05450, JWV26_10045, fabG, JWV26_14630, JWV26_17905, JWV26_23815, JWV26_23840.
(27) (3R)-3-Hydroxypalmitoyl-[acyl-carrier protein] => trans-Hexadec-2-enoyl-[acp]. (3R)-3-Hydroxypalmitoyl-[acyl-carrier protein] <=> trans-Hexadec-2-enoyl-[acp] + H2O (R04544, EC 4.2.1.59). Catalysed by 3-hydroxyacyl-[acyl-carrier protein] dehydratase / trans-2-decenoyl-[acyl-carrier protein] isomerase: fabA; 3-hydroxyacyl-[acyl-carrier-protein] dehydratase: fabZ.
(28) trans-Hexadec-2-enoyl-[acp] => Hexadecanoyl-[acp]. Hexadecanoyl-[acp] + NAD+ <=> trans-Hexadec-2-enoyl-[acp] + NADH + H+ (R04969, EC 1.3.1.9). Catalysed by enoyl-[acyl-carrier protein] reductase I: JWV26_23295. Alternatively: Hexadecanoyl-[acp] + NADP+ <=> trans-Hexadec-2-enoyl-[acp] + NADPH + H+ (R04970, EC 1.3.1.10). Catalysed by enoyl-[acyl-carrier protein] reductase I: JWV26_23295.

## beta-Oxidation (module M00087, complete in this genome)
(1) Palmitoyl-CoA => trans-Hexadec-2-enoyl-CoA. Palmitoyl-CoA + FAD <=> trans-Hexadec-2-enoyl-CoA + FADH2 (R01279, EC 1.3.8.7, 1.3.8.8, 1.3.99.-). Catalysed by acyl-CoA dehydrogenase: JWV26_02660, JWV26_13820, JWV26_20815, JWV26_21425; long-chain-acyl-CoA dehydrogenase: JWV26_01795, JWV26_15485; acyl-CoA dehydrogenase: JWV26_00415.
(2) trans-Hexadec-2-enoyl-CoA <=> (S)-3-Hydroxyhexadecanoyl-CoA. (S)-3-Hydroxyhexadecanoyl-CoA <=> trans-Hexadec-2-enoyl-CoA + H2O (R04738, EC 4.2.1.17). Catalysed by 3-hydroxyacyl-CoA dehydrogenase / enoyl-CoA hydratase / 3-hydroxybutyryl-CoA epimerase: JWV26_21055; 3-hydroxyacyl-CoA dehydrogenase / enoyl-CoA hydratase / 3-hydroxybutyryl-CoA epimerase / enoyl-CoA isomerase: fadB (JWV26_18560).
(3) (S)-3-Hydroxyhexadecanoyl-CoA <=> 3-Oxopalmitoyl-CoA. (S)-3-Hydroxyhexadecanoyl-CoA + NAD+ <=> 3-Oxopalmitoyl-CoA + NADH + H+ (R04737, EC 1.1.1.35). Catalysed by 3-hydroxyacyl-CoA dehydrogenase / enoyl-CoA hydratase / 3-hydroxybutyryl-CoA epimerase: JWV26_21055; 3-hydroxyacyl-CoA dehydrogenase / enoyl-CoA hydratase / 3-hydroxybutyryl-CoA epimerase / enoyl-CoA isomerase: fadB; 3-hydroxyacyl-CoA dehydrogenase: JWV26_24185.
(4) 3-Oxopalmitoyl-CoA <=> Tetradecanoyl-CoA + Acetyl-CoA. Tetradecanoyl-CoA + Acetyl-CoA <=> CoA + 3-Oxopalmitoyl-CoA (R03991, EC 2.3.1.16). Catalysed by acetyl-CoA acyltransferase: JWV26_03190, fadA (JWV26_18565).
(5) Tetradecanoyl-CoA => trans-Tetradec-2-enoyl-CoA. Tetradecanoyl-CoA + FAD <=> trans-Tetradec-2-enoyl-CoA + FADH2 (R03990, EC 1.3.8.7, 1.3.8.8, 1.3.99.-). Catalysed by acyl-CoA dehydrogenase: JWV26_02660, JWV26_13820, JWV26_20815, JWV26_21425; long-chain-acyl-CoA dehydrogenase: JWV26_01795, JWV26_15485; acyl-CoA dehydrogenase: JWV26_00415.
(6) trans-Tetradec-2-enoyl-CoA <=> (S)-3-Hydroxytetradecanoyl-CoA. (S)-3-Hydroxytetradecanoyl-CoA <=> trans-Tetradec-2-enoyl-CoA + H2O (R04740, EC 4.2.1.17). Catalysed by 3-hydroxyacyl-CoA dehydrogenase / enoyl-CoA hydratase / 3-hydroxybutyryl-CoA epimerase: JWV26_21055; 3-hydroxyacyl-CoA dehydrogenase / enoyl-CoA hydratase / 3-hydroxybutyryl-CoA epimerase / enoyl-CoA isomerase: fadB.
(7) (S)-3-Hydroxytetradecanoyl-CoA <=> 3-Oxotetradecanoyl-CoA. (S)-3-Hydroxytetradecanoyl-CoA + NAD+ <=> 3-Oxotetradecanoyl-CoA + NADH (R04739, EC 1.1.1.35). Catalysed by 3-hydroxyacyl-CoA dehydrogenase / enoyl-CoA hydratase / 3-hydroxybutyryl-CoA epimerase: JWV26_21055; 3-hydroxyacyl-CoA dehydrogenase / enoyl-CoA hydratase / 3-hydroxybutyryl-CoA epimerase / enoyl-CoA isomerase: fadB; 3-hydroxyacyl-CoA dehydrogenase: JWV26_24185.
(8) 3-Oxotetradecanoyl-CoA <=> Lauroyl-CoA + Acetyl-CoA. Lauroyl-CoA + Acetyl-CoA <=> CoA + 3-Oxotetradecanoyl-CoA (R03858, EC 2.3.1.16). Catalysed by acetyl-CoA acyltransferase: JWV26_03190, fadA.
(9) Lauroyl-CoA => 2-trans-Dodecenoyl-CoA. Lauroyl-CoA + FAD <=> 2-trans-Dodecenoyl-CoA + FADH2 (R03857, EC 1.3.8.7, 1.3.8.8, 1.3.99.-). Catalysed by acyl-CoA dehydrogenase: JWV26_02660, JWV26_13820, JWV26_20815, JWV26_21425; long-chain-acyl-CoA dehydrogenase: JWV26_01795, JWV26_15485; acyl-CoA dehydrogenase: JWV26_00415.
(10) 2-trans-Dodecenoyl-CoA <=> (S)-3-Hydroxydodecanoyl-CoA. (S)-3-Hydroxydodecanoyl-CoA <=> 2-trans-Dodecenoyl-CoA + H2O (R04170, EC 4.2.1.17). Catalysed by 3-hydroxyacyl-CoA dehydrogenase / enoyl-CoA hydratase / 3-hydroxybutyryl-CoA epimerase: JWV26_21055; 3-hydroxyacyl-CoA dehydrogenase / enoyl-CoA hydratase / 3-hydroxybutyryl-CoA epimerase / enoyl-CoA isomerase: fadB.
(11) (S)-3-Hydroxydodecanoyl-CoA <=> 3-Oxododecanoyl-CoA. (S)-3-Hydroxydodecanoyl-CoA + NAD+ <=> 3-Oxododecanoyl-CoA + NADH + H+ (R04741, EC 1.1.1.35). Catalysed by 3-hydroxyacyl-CoA dehydrogenase / enoyl-CoA hydratase / 3-hydroxybutyryl-CoA epimerase: JWV26_21055; 3-hydroxyacyl-CoA dehydrogenase / enoyl-CoA hydratase / 3-hydroxybutyryl-CoA epimerase / enoyl-CoA isomerase: fadB; 3-hydroxyacyl-CoA dehydrogenase: JWV26_24185.
(12) 3-Oxododecanoyl-CoA <=> Decanoyl-CoA + Acetyl-CoA. Decanoyl-CoA + Acetyl-CoA <=> CoA + 3-Oxododecanoyl-CoA (R04742, EC 2.3.1.16). Catalysed by acetyl-CoA acyltransferase: JWV26_03190, fadA.
(13) Decanoyl-CoA => trans-Dec-2-enoyl-CoA. Decanoyl-CoA + FAD <=> trans-Dec-2-enoyl-CoA + FADH2 (R04754, EC 1.3.8.7, 1.3.8.8, 1.3.99.-). Catalysed by acyl-CoA dehydrogenase: JWV26_02660, JWV26_13820, JWV26_20815, JWV26_21425; long-chain-acyl-CoA dehydrogenase: JWV26_01795, JWV26_15485; acyl-CoA dehydrogenase: JWV26_00415.
(14) trans-Dec-2-enoyl-CoA <=> (S)-Hydroxydecanoyl-CoA. (S)-Hydroxydecanoyl-CoA <=> trans-Dec-2-enoyl-CoA + H2O (R04744, EC 4.2.1.17). Catalysed by 3-hydroxyacyl-CoA dehydrogenase / enoyl-CoA hydratase / 3-hydroxybutyryl-CoA epimerase: JWV26_21055; 3-hydroxyacyl-CoA dehydrogenase / enoyl-CoA hydratase / 3-hydroxybutyryl-CoA epimerase / enoyl-CoA isomerase: fadB.
(15) (S)-Hydroxydecanoyl-CoA <=> 3-Oxodecanoyl-CoA. (S)-Hydroxydecanoyl-CoA + NAD+ <=> 3-Oxodecanoyl-CoA + NADH + H+ (R04743, EC 1.1.1.35). Catalysed by 3-hydroxyacyl-CoA dehydrogenase: JWV26_24185.
(16) 3-Oxodecanoyl-CoA <=> Octanoyl-CoA + Acetyl-CoA. Octanoyl-CoA + Acetyl-CoA <=> CoA + 3-Oxodecanoyl-CoA (R03778, EC 2.3.1.16). Catalysed by acetyl-CoA acyltransferase: JWV26_03190, fadA.
(17) Octanoyl-CoA => trans-Oct-2-enoyl-CoA. Octanoyl-CoA + FAD <=> trans-Oct-2-enoyl-CoA + FADH2 (R03777, EC 1.3.8.7, 1.3.8.8, 1.3.99.-). Catalysed by acyl-CoA dehydrogenase: JWV26_02660, JWV26_13820, JWV26_20815, JWV26_21425; long-chain-acyl-CoA dehydrogenase: JWV26_01795, JWV26_15485; acyl-CoA dehydrogenase: JWV26_00415.
(18) trans-Oct-2-enoyl-CoA <=> (S)-3-Hydroxyoctanoyl-CoA. (S)-3-Hydroxyoctanoyl-CoA <=> trans-Oct-2-enoyl-CoA + H2O (R04746, EC 4.2.1.17). Catalysed by 3-hydroxyacyl-CoA dehydrogenase / enoyl-CoA hydratase / 3-hydroxybutyryl-CoA epimerase: JWV26_21055; 3-hydroxyacyl-CoA dehydrogenase / enoyl-CoA hydratase / 3-hydroxybutyryl-CoA epimerase / enoyl-CoA isomerase: fadB.
(19) (S)-3-Hydroxyoctanoyl-CoA <=> 3-Oxooctanoyl-CoA. (S)-3-Hydroxyoctanoyl-CoA + NAD+ <=> 3-Oxooctanoyl-CoA + NADH + H+ (R04745, EC 1.1.1.35). Catalysed by 3-hydroxyacyl-CoA dehydrogenase / enoyl-CoA hydratase / 3-hydroxybutyryl-CoA epimerase: JWV26_21055; 3-hydroxyacyl-CoA dehydrogenase / enoyl-CoA hydratase / 3-hydroxybutyryl-CoA epimerase / enoyl-CoA isomerase: fadB; 3-hydroxyacyl-CoA dehydrogenase: JWV26_24185.
(20) 3-Oxooctanoyl-CoA <=> Hexanoyl-CoA + Acetyl-CoA. Hexanoyl-CoA + Acetyl-CoA <=> CoA + 3-Oxooctanoyl-CoA (R04747, EC 2.3.1.16). Catalysed by acetyl-CoA acyltransferase: JWV26_03190, fadA.
(21) Hexanoyl-CoA => trans-Hex-2-enoyl-CoA. Hexanoyl-CoA + FAD <=> trans-Hex-2-enoyl-CoA + FADH2 (R04751, EC 1.3.8.1, 1.3.8.7, 1.3.8.8, 1.3.99.-). Catalysed by butyryl-CoA dehydrogenase: JWV26_23405; acyl-CoA dehydrogenase: JWV26_02660, JWV26_13820, JWV26_20815, JWV26_21425; long-chain-acyl-CoA dehydrogenase: JWV26_01795, JWV26_15485; acyl-CoA dehydrogenase: JWV26_00415.
(22) trans-Hex-2-enoyl-CoA <=> (S)-Hydroxyhexanoyl-CoA. (S)-Hydroxyhexanoyl-CoA <=> trans-Hex-2-enoyl-CoA + H2O (R04749, EC 4.2.1.17). Catalysed by 3-hydroxyacyl-CoA dehydrogenase / enoyl-CoA hydratase / 3-hydroxybutyryl-CoA epimerase: JWV26_21055; 3-hydroxyacyl-CoA dehydrogenase / enoyl-CoA hydratase / 3-hydroxybutyryl-CoA epimerase / enoyl-CoA isomerase: fadB.
(23) (S)-Hydroxyhexanoyl-CoA <=> 3-Oxohexanoyl-CoA. (S)-Hydroxyhexanoyl-CoA + NAD+ <=> 3-Oxohexanoyl-CoA + NADH + H+ (R04748, EC 1.1.1.35). Catalysed by 3-hydroxyacyl-CoA dehydrogenase / enoyl-CoA hydratase / 3-hydroxybutyryl-CoA epimerase: JWV26_21055; 3-hydroxyacyl-CoA dehydrogenase / enoyl-CoA hydratase / 3-hydroxybutyryl-CoA epimerase / enoyl-CoA isomerase: fadB; 3-hydroxyacyl-CoA dehydrogenase: JWV26_24185.
(24) 3-Oxohexanoyl-CoA <=> Butanoyl-CoA + Acetyl-CoA. Acetyl-CoA + Butanoyl-CoA <=> CoA + 3-Oxohexanoyl-CoA (R01177, EC 2.3.1.16, 2.3.1.9). Catalysed by acetyl-CoA C-acetyltransferase: JWV26_05335, JWV26_06150, JWV26_14635, JWV26_16430, JWV26_21050, JWV26_23410; acetyl-CoA acyltransferase: JWV26_03190, fadA.
(25) Butanoyl-CoA <=> Crotonoyl-CoA. Butanoyl-CoA + FAD <=> FADH2 + Crotonoyl-CoA (R01175, EC 1.3.8.1, 1.3.8.7, 1.3.99.-). Catalysed by butyryl-CoA dehydrogenase: JWV26_23405; acyl-CoA dehydrogenase: JWV26_02660, JWV26_13820, JWV26_20815, JWV26_21425; acyl-CoA dehydrogenase: JWV26_00415.
(26) Crotonoyl-CoA <=> (S)-3-Hydroxybutanoyl-CoA. (S)-3-Hydroxybutanoyl-CoA <=> Crotonoyl-CoA + H2O (R03026, EC 4.2.1.17). Catalysed by 3-hydroxyacyl-CoA dehydrogenase / enoyl-CoA hydratase / 3-hydroxybutyryl-CoA epimerase: JWV26_21055; 3-hydroxyacyl-CoA dehydrogenase / enoyl-CoA hydratase / 3-hydroxybutyryl-CoA epimerase / enoyl-CoA isomerase: fadB.
(27) (S)-3-Hydroxybutanoyl-CoA <=> Acetoacetyl-CoA. (S)-3-Hydroxybutanoyl-CoA + NAD+ <=> Acetoacetyl-CoA + NADH + H+ (R01975, EC 1.1.1.35). Catalysed by 3-hydroxyacyl-CoA dehydrogenase / enoyl-CoA hydratase / 3-hydroxybutyryl-CoA epimerase: JWV26_21055; 3-hydroxyacyl-CoA dehydrogenase / enoyl-CoA hydratase / 3-hydroxybutyryl-CoA epimerase / enoyl-CoA isomerase: fadB; 3-hydroxyacyl-CoA dehydrogenase: JWV26_24185.
(28) Acetoacetyl-CoA <=> Acetyl-CoA. 2 Acetyl-CoA <=> CoA + Acetoacetyl-CoA (R00238, EC 2.3.1.16, 2.3.1.9). Catalysed by acetyl-CoA C-acetyltransferase: JWV26_05335, JWV26_06150, JWV26_14635, JWV26_16430, JWV26_21050, JWV26_23410; acetyl-CoA acyltransferase: JWV26_03190, fadA.

## Fatty acid biosynthesis, initiation (module M00082, complete in this genome)
(1) Acetyl-CoA => Malonyl-CoA. ATP + Acetyl-CoA + HCO3- <=> ADP + Orthophosphate + Malonyl-CoA (R00742, EC 6.4.1.2). Catalysed by acetyl-CoA carboxylase, biotin carboxylase subunit: accC (JWV26_14470); acetyl-CoA carboxylase carboxyl transferase subunit alpha: JWV26_02130; acetyl-CoA carboxylase carboxyl transferase subunit beta: JWV26_20425; acetyl-CoA carboxylase biotin carboxyl carrier protein: JWV26_14475.
(2) Malonyl-CoA => Malonyl-[acyl-carrier protein]. Malonyl-CoA + Acyl-carrier protein <=> CoA + Malonyl-[acyl-carrier protein] (R01626, EC 2.3.1.39). Catalysed by [acyl-carrier-protein] S-malonyltransferase: fabD (JWV26_18795).
(3) From the substrate of step 1: Acetyl-CoA => Acetyl-[acyl-carrier protein]. Reaction R01624. No gene is listed for this step.
(4) Acetyl-[acyl-carrier protein] + Malonyl-[acyl-carrier protein] => Acetoacetyl-[acp]. Reaction R04355 (JWV26_13465, JWV26_13525, fabB, JWV26_13510, fabF), as in step 1 of module M00083.
Alternative to steps 3-4: Acetyl-CoA + Malonyl-[acyl-carrier protein] => Acetoacetyl-[acp]. Acetyl-CoA + Malonyl-[acyl-carrier protein] <=> Acetoacetyl-[acp] + CoA + CO2 (R10707, EC 2.3.1.180). Catalysed by 3-oxoacyl-[acyl-carrier-protein] synthase III: JWV26_13445; acetoacetyl-[acyl-carrier protein] synthase: JWV26_12705.

## Further reactions
Hexadecanoic acid => Palmitoyl-CoA. ATP + Hexadecanoic acid + CoA <=> AMP + Palmitoyl-CoA + Diphosphate (R01280, EC 6.2.1.3). Catalysed by long-chain-fatty-acid---CoA ligase: JWV26_01785, JWV26_18140, JWV26_18145, JWV26_21300.
Hexadecanoyl-[acp] => 3-Oxostearoyl-[acp]. Hexadecanoyl-[acp] + Malonyl-[acyl-carrier protein] <=> 3-Oxostearoyl-[acp] + Acyl-carrier protein + CO2 (R07762, EC 2.3.1.179, 2.3.1.41). Catalysed by 3-oxoacyl-[acyl-carrier-protein] synthase I: JWV26_13465, JWV26_13525, fabB; 3-oxoacyl-[acyl-carrier-protein] synthase II: JWV26_13510, fabF.
3-Oxostearoyl-[acp] => (3R)-3-Hydroxyoctadecanoyl-[acyl-carrier protein]. 3-Oxostearoyl-[acp] + NADPH + H+ <=> (3R)-3-Hydroxyoctadecanoyl-[acyl-carrier protein] + NADP+ (R07763, EC 1.1.1.100). Catalysed by 3-oxoacyl-[acyl-carrier protein] reductase: JWV26_05450, JWV26_10045, fabG, JWV26_14630, JWV26_17905, JWV26_23815, JWV26_23840.
(3R)-3-Hydroxyoctadecanoyl-[acyl-carrier protein] => (2E)-Octadecenoyl-[acp]. (3R)-3-Hydroxyoctadecanoyl-[acyl-carrier protein] <=> (2E)-Octadecenoyl-[acp] + H2O (R07764, EC 2.3.1.-, 4.2.1.-). Catalysed by 3-hydroxyacyl-[acyl-carrier-protein] dehydratase: fabZ.
(2E)-Octadecenoyl-[acp] => Octadecanoyl-[acyl-carrier protein]. (2E)-Octadecenoyl-[acp] + NADH + H+ <=> Octadecanoyl-[acyl-carrier protein] + NAD+ (R07765, EC 1.3.1.9). Catalysed by enoyl-[acyl-carrier protein] reductase I: JWV26_23295.
Links Stearoyl-CoA and Oleoyl-CoA. Stearoyl-CoA + 2 Ferrocytochrome b5 + Oxygen + 2 H+ <=> Oleoyl-CoA + 2 Ferricytochrome b5 + 2 H2O (R02222, EC 1.14.19.1). Catalysed by stearoyl-CoA desaturase (Delta-9 desaturase): JWV26_08505.
Links Stearoyl-CoA and Oleoyl-CoA. Stearoyl-CoA + NADPH + H+ + Oxygen <=> Oleoyl-CoA + NADP+ + 2 H2O (R12048, EC 1.14.19.-). Catalysed by NADPH-dependent stearoyl-CoA 9-desaturase: JWV26_14185; stearoyl-CoA 9-desaturase NADPH oxidoreductase: JWV26_14180.

## Modules complete in this genome
beta-Oxidation, acyl-CoA synthesis (M00086)
Fatty acid biosynthesis, initiation (M00082)
Fatty acid biosynthesis, elongation (M00083)
beta-Oxidation (M00087)
